One subsystem of (iAF692.split)-(conset1)-(minset1)-(8.0) (SystemsBioinformatics/cbmpy), a genome-scale metabolic model of an organism or community that the file does not name: 22 reactions and 28 genes.
The model file names no subsystems; reactions are grouped by the subsystem or pathway that their identifiers have in BiGG, VMH, KEGG or MetaCyc, so a group may be only a fragment of its pathway.

reaction | equation | compartment | EC | gene rule | PMID
CTP synthase (glutamine) | ATP + L-Glutamine + H2O + UTP -> ADP + CTP + L-Glutamate + 2 H+ + Phosphate | cytosol | 6.3.4.2 | Mbar_A3518 | -
Aspartate carbamoyltransferase | L-Aspartate + Carbamoyl phosphate -> N-Carbamoyl-L-aspartate + H+ + Phosphate | cytosol | 2.1.3.2 | Mbar_A1168 | -
Dihydroorotase | (S)-Dihydroorotate + H2O <-> N-Carbamoyl-L-aspartate + H+ | cytosol | 3.5.2.3 | Mbar_A1783 | -
Phosphoribosylaminoimidazolesuccinocarboxamide synthase | 5-amino-1-(5-phospho-D-ribosyl)imidazole-4-carboxylate + L-Aspartate + ATP <-> (S)-2-[5-Amino-1-(5-phospho-D-ribosyl)imidazole-4-carboxamido]succinate + ADP + H+ + Phosphate | cytosol | 6.3.2.6 | Mbar_A0531 | -
Adenylosuccinate lyase | (S)-2-[5-Amino-1-(5-phospho-D-ribosyl)imidazole-4-carboxamido]succinate -> 5-Amino-1-(5-Phospho-D-ribosyl)imidazole-4-carboxamide + Fumarate | cytosol | 4.3.2.2 | Mbar_A0673 | -
Phosphoribosylaminoimidazolecarboxamide formyltransferase | 10-Formyltetrahydrofolate + 5-Amino-1-(5-Phospho-D-ribosyl)imidazole-4-carboxamide <-> 5-Formamido-1-(5-phospho-D-ribosyl)imidazole-4-carboxamide + 5,6,7,8-Tetrahydrofolate | cytosol | 2.1.2.3 | Mbar_A0571 | -
IMP cyclohydrolase | H2O + IMP <-> 5-Formamido-1-(5-phospho-D-ribosyl)imidazole-4-carboxamide | cytosol | 2.1.2.3, 3.5.4.10 | Mbar_A0571 | -
Phosphoribosylglycinamide formyltransferase | 10-Formyltetrahydrofolate + N1-(5-Phospho-D-ribosyl)glycinamide <-> N2-Formyl-N1-(5-phospho-D-ribosyl)glycinamide + H+ + 5,6,7,8-Tetrahydrofolate | cytosol | 2.1.2.2 | Mbar_A2317 or Mbar_A1295 | -
Phosphoribosylformylglycinamidine synthase | ATP + N2-Formyl-N1-(5-phospho-D-ribosyl)glycinamide + L-Glutamine + H2O -> ADP + 2-(Formamido)-N1-(5-phospho-D-ribosyl)acetamidine + L-Glutamate + H+ + Phosphate | cytosol | 6.3.5.3 | Mbar_A2755 or Mbar_A0536 | -
Phosphoribosylaminoimidazole synthase | ATP + 2-(Formamido)-N1-(5-phospho-D-ribosyl)acetamidine -> ADP + 5-amino-1-(5-phospho-D-ribosyl)imidazole + 2 H+ + Phosphate | cytosol | 6.3.3.1 | Mbar_A0862 | -
Phosphoribosylaminoimidazole carboxylase | 5-amino-1-(5-phospho-D-ribosyl)imidazole + ATP + Bicarbonate -> 5-phosphoribosyl-5-carboxyaminoimidazole + ADP + H+ + Phosphate | cytosol | 6.3.4.18 | Mbar_A0762 or Mbar_A3125 or Mbar_A3291 | -
Phosphoribosylaminoimidazole carboxylase (mutase rxn) | 5-amino-1-(5-phospho-D-ribosyl)imidazole-4-carboxylate <-> 5-phosphoribosyl-5-carboxyaminoimidazole | cytosol | 5.4.99.18 | Mbar_A0762 or Mbar_A3125 or Mbar_A3291 | -
IMP dehydrogenase | H2O + IMP + NAD+ -> H+ + NADH + Xanthosine 5'-phosphate | cytosol | 1.1.1.205 | Mbar_A0964 or Mbar_A2079 | -
GMP synthase | ATP + Ammonium + Xanthosine 5'-phosphate -> AMP + GMP + 2 H+ + Diphosphate | cytosol | 6.3.5.2 | Mbar_A1837 or Mbar_A2989 or Mbar_A1178 or Mbar_A0919 | -
GMP synthase | ATP + L-Glutamine + H2O + Xanthosine 5'-phosphate -> AMP + L-Glutamate + GMP + 2 H+ + Diphosphate | cytosol | 6.3.5.2 | Mbar_A1837 or Mbar_A2989 or Mbar_A1178 or Mbar_A0919 | -
Orotate phosphoribosyltransferase | Orotidine 5'-phosphate + Diphosphate <-> Orotate + 5-Phospho-alpha-D-ribose 1-diphosphate | cytosol | 2.4.2.10 | Mbar_A3515 or Mbar_A0547 | -
Glutamine phosphoribosyldiphosphate amidotransferase | L-Glutamine + H2O + 5-Phospho-alpha-D-ribose 1-diphosphate -> L-Glutamate + Diphosphate + 5-Phospho-beta-D-ribosylamine | cytosol | 2.4.2.14 | Mbar_A3498 | -
Phosphoribosylglycinamide synthase | ATP + Glycine + 5-Phospho-beta-D-ribosylamine <-> ADP + N1-(5-Phospho-D-ribosyl)glycinamide + H+ + Phosphate | cytosol | 6.3.4.13 | Mbar_A3513 | -
Adenylosuccinate synthase | L-Aspartate + GTP + IMP -> N6-(1,2-Dicarboxyethyl)-AMP + GDP + 2 H+ + Phosphate | cytosol | 6.3.4.4 | Mbar_A0403 | -
Adenylsuccinate lyase | N6-(1,2-Dicarboxyethyl)-AMP -> AMP + Fumarate | cytosol | 4.3.2.2 | Mbar_A0673 | -
Orotidine-5'-phosphate decarboxylase | H+ + Orotidine 5'-phosphate -> CO2 + UMP | cytosol | 4.1.1.23 | Mbar_A0060 | -
YUMP synthetase | Alpha-D-Ribose 5-phosphate + Uracil <-> H2O + Pseudouridine 5 phosphate | cytosol | - | Mbar_A0082 or Mbar_A1332 | -

Genes: Mbar_A3518, Mbar_A3513, Mbar_A2755, Mbar_A0536, Mbar_A1168, Mbar_A0531, Mbar_A0673, Mbar_A1837, Mbar_A2989, Mbar_A1178, Mbar_A0919, Mbar_A2317, Mbar_A1295, Mbar_A0571, Mbar_A1783, Mbar_A0762, Mbar_A3125, Mbar_A3291, Mbar_A0964, Mbar_A2079, Mbar_A3515, Mbar_A0547, Mbar_A0403, Mbar_A0060, Mbar_A0082, Mbar_A1332, Mbar_A3498, Mbar_A0862

Subsystem: Purine and Pyrimidine Biosynthesis